A KEGG organism pathway
Organism: Chlamydia pecorum E58 (Prokaryotes > Bacteria > Chlamydiota > Chlamydia)
Projected from a reference pathway through KEGG orthologs, so not all of it need apply to this organism.

Reactions:
  3-Hydroxy-L-kynurenine => 3-Hydroxyanthranilate. 3-Hydroxy-L-kynurenine + H2O <=> 3-Hydroxyanthranilate + L-Alanine (R02668, EC 3.7.1.3). Catalysed by kynureninase: kynU (G5S_1082).
  L-Formylkynurenine => Formylanthranilate. L-Formylkynurenine + H2O <=> Formylanthranilate + L-Alanine (R03936, EC 3.7.1.3). Catalysed by kynureninase: kynU.
  L-Kynurenine => Anthranilate. L-Kynurenine + H2O <=> Anthranilate + L-Alanine (R00987, EC 3.7.1.3). Catalysed by kynureninase: kynU.
  2-Oxoadipate => Glutaryl-CoA. 2-Oxoadipate + CoA + NAD+ <=> Glutaryl-CoA + CO2 + NADH + H+ (R01933, EC 1.2.1.-). Catalysed by dihydrolipoyl dehydrogenase: lpdA (G5S_0209); 2-oxoglutarate dehydrogenase E2 component (dihydrolipoamide succinyltransferase): sucB (G5S_0762), G5S_0542.

The pathway described above: Tryptophan metabolism - Chlamydia pecorum E58
KEGG pathway cpm00380
Class: Metabolism > Amino acid metabolism
